Pyrimidine metabolism in Klebsiella oxytoca (strain ATCC 8724 / DSM 4798 / JCM 20051 / NBRC 3318 / NRRL B-199 / KCTC 1686)
Subsystem of Path2Models BMID000000141743, a genome-scale metabolic model of Klebsiella oxytoca (strain ATCC 8724 / DSM 4798 / JCM 20051 / NBRC 3318 / NRRL B-199 / KCTC 1686). It holds 87 reactions and 105 genes.
The model assigns no subsystems; reactions are grouped by the KEGG pathway of their KEGG reaction, so a group may be only a fragment of its pathway. Arrows are two-way because the pipeline did not curate directions.

1. ATP:UMP phosphotransferase (MNXR56029_i), EC 2.7.4.14, 2.7.4.22, 2.7.4.25, 2.7.4.4
   UDP + ADP ⇌ ATP + UMP(2-)  (intracellular)
   Genes: KOX_11455 or KOX_16005 or MetaCyc_GH6O_2334_MONOMER or MetaCyc_GH6O_3261_MONOMER
   KEGG R00158

2. UMP:diphosphate phospho-alpha-D-ribosyltransferase (MNXR56037_i), EC 2.4.2.9
   uracil + 5-phosphoribosyl diphosphate ⇌ diphosphate(3-) + UMP(2-)  (intracellular)
   Genes: KOX_27140 or MetaCyc_GH6O_5498_MONOMER
   KEGG R00966

3. Orotidine-5'-phosphate:diphosphate phospho-alpha-D-ribosyl-transferase (MNXR55810_i), EC 2.4.2.10
   orotate + 5-phosphoribosyl diphosphate ⇌ diphosphate(3-) + orotidine 5'-phosphate(3-)  (intracellular)
   Genes: KOX_05965 or MetaCyc_GH6O_1203_MONOMER
   KEGG R01870

4. orotidine-5'-phosphate carboxy-lyase (UMP-forming) (MNXR3967_i), EC 4.1.1.23
   H(+) + orotidine 5'-phosphate(3-) ⇌ CO(2) + UMP(2-)  (intracellular)
   Genes: KOX_18440 or MetaCyc_GH6O_3752_MONOMER
   KEGG R00965

5. ATP:uridine 5'-phosphotransferase (MNXR5306_i), EC 2.7.1.48
   H(+) + ADP + UMP(2-) ⇌ uridine + ATP  (intracellular)
   Genes: KOX_25245 or MetaCyc_GH6O_5117_MONOMER
   KEGG R00964

6. UTP:uridine 5'-phosphotransferase (MNXR59210_i), EC 2.7.1.48
   2 H(+) + UDP + UMP(2-) ⇌ UTP (3-) + uridine  (intracellular)
   Genes: KOX_25245
   KEGG R00967

7. GTP:uridine 5'-phosphotransferase (MNXR56043_i), EC 2.7.1.48
   H(+) + uridine + GTP ⇌ H(+) + GDP(2-) + UMP(2-)  (intracellular)
   Genes: KOX_25245 or MetaCyc_GH6O_5117_MONOMER
   KEGG R00968

8. GTP:cytidine 5'-phosphotransferase (MNXR55181_i), EC 2.7.1.-, 2.7.1.48
   H(+) + cytidine + GTP ⇌ H(+) + GDP(2-) + CMP  (intracellular)
   Genes: KOX_25245 or MetaCyc_GH6O_5117_MONOMER
   KEGG R00517

9. ITP:uridine 5'-phosphotransferase (MNXR56044_i), EC 2.7.1.48
   2 H(+) + UMP(2-) + IDP ⇌ uridine + ITP(3-)  (intracellular)
   Genes: KOX_25245
   KEGG R00970

10. ITP:cytidine 5'-phosphotransferase (MNXR59209_i), EC 2.7.1.48
   2 H(+) + CMP + IDP ⇌ cytidine + ITP(3-)  (intracellular)
   Genes: KOX_25245
   KEGG R00962

11. ATP:cytidine 5'-phosphotransferase (MNXR1376_i), EC 2.7.1.-, 2.7.1.48, 2.7.1.76
   H(+) + CMP + ADP ⇌ ATP + cytidine  (intracellular)
   Genes: KOX_25245 or MetaCyc_GH6O_5117_MONOMER
   KEGG R00513

12. UTP:cytidine 5'-phosphotransferase (MNXR59163_i), EC 2.7.1.48
   2 H(+) + UDP + CMP ⇌ UTP (3-) + cytidine  (intracellular)
   Genes: KOX_25245
   KEGG R00516

13. dATP:cytidine 5'-phosphotransferase (MNXR59265_i), EC 2.7.1.48
   H(+) + CMP + dADP ⇌ dATP + cytidine  (intracellular)
   Genes: KOX_25245
   KEGG R01548

14. dGTP:cytidine 5'-phosphotransferase (MNXR59318_i), EC 2.7.1.48
   2 H(+) + CMP + dGDP ⇌ cytidine + dGTP(3-)  (intracellular)
   Genes: KOX_25245
   KEGG R02091

15. dTTP:cytidine 5'-phosphotransferase (MNXR59319_i), EC 2.7.1.48
   2 H(+) + dTDP + CMP ⇌ cytidine + dTTP(3-)  (intracellular)
   Genes: KOX_25245
   KEGG R02096

16. dCTP:cytidine 5'-phosphotransferase (MNXR59359_i), EC 2.7.1.48
   2 H(+) + CMP + dCDP ⇌ cytidine + dCTP(3-)  (intracellular)
   Genes: KOX_25245
   KEGG R02371

17. dUTP:cytidine 5'-phosphotransferase (MNXR59360_i), EC 2.7.1.48
   2 H(+) + CMP + dUDP ⇌ cytidine + dUTP(3-)  (intracellular)
   Genes: KOX_25245
   KEGG R02372

18. Cytidine-5'-monophosphate phosphohydrolase (MNXR3877_i), EC 3.1.3.1, 3.1.3.2, 3.1.3.5
   H2O + CMP ⇌ cytidine + phosphate  (intracellular)
   Genes: KOX_01045 or KOX_09525 or KOX_09680 or KOX_10270 or KOX_13075 or KOX_26410
   KEGG R00511

19. Cytidine aminohydrolase (MNXR1374_i), EC 3.5.4.5
   H(+) + H2O + cytidine ⇌ NH4(+) + uridine  (intracellular)
   Genes: KOX_25715 or MetaCyc_GH6O_5209_MONOMER
   KEGG R01878

20. CTP aminohydrolase (MNXR1476_i), EC 3.5.4.13
   H(+) + H2O + CTP(3-) ⇌ UTP (3-) + NH4(+)  (intracellular)
   Genes: KOX_25240
   KEGG R00568

21. UTP:ammonia ligase (ADP-forming) (MNXR1317_i), EC 6.3.4.2
   2 H(+) + CTP(3-) + ADP + phosphate ⇌ UTP (3-) + NH4(+) + ATP  (intracellular)
   Genes: KOX_01145
   KEGG R00571

22. Cytosine aminohydrolase (MNXR1306_i), EC 3.5.4.1
   H(+) + H2O + cytosine ⇌ NH4(+) + uracil  (intracellular)
   Genes: KOX_04555 or KOX_14050 or MetaCyc_GH6O_924_MONOMER
   KEGG R00974

23. dCTP aminohydrolase (MNXR1475_i), EC 3.5.4.13, 3.5.4.14
   H(+) + H2O + dCTP(3-) ⇌ NH4(+) + dUTP(3-)  (intracellular)
   Genes: KOX_25240 or MetaCyc_GH6O_5116_MONOMER
   KEGG R02325

24. dUTP:uridine 5'-phosphotransferase (MNXR59355_i), EC 2.7.1.48
   2 H(+) + dUDP + UMP(2-) ⇌ uridine + dUTP(3-)  (intracellular)
   Genes: KOX_25245
   KEGG R02332

25. 2'-Deoxyuridine 5'-triphosphate:oxydized-thioredoxin 2'-oxidoreductase (MNXR4651_i), EC 1.17.4.2
   thioredoxin disulfide + H2O + dUTP(3-) ⇌ UTP (3-) + thioredoxin  (intracellular)
   Genes: KOX_09230
   KEGG R02023

26. 2'-Deoxyuridine 5'-diphosphate:oxidized-thioredoxin 2'-oxidoreductase (MNXR55892_i), EC 1.17.4.1
   thioredoxin + UDP ⇌ thioredoxin disulfide + H2O + dUDP  (intracellular)
   Genes: KOX_00440 or KOX_00445 or KOX_26135 or KOX_26140
   KEGG R02018

27. ATP:dUDP phosphotransferase (MNXR55763_i), EC 2.7.4.6
   H(+) + ATP + dUDP ⇌ dUTP(3-) + ADP  (intracellular)
   Genes: KOX_27290 or MetaCyc_GH6O_5527_MONOMER
   KEGG R02331

28. dUTP nucleotidohydrolase (MNXR1816_i), EC 3.6.1.19, 3.6.1.23
   H2O + dUTP(3-) ⇌ H(+) + diphosphate(3-) + dUMP  (intracellular)
   Genes: KOX_05955 or KOX_02715 or MetaCyc_GH6O_1201_MONOMER
   KEGG R02100

29. ATP:dUMP phosphotransferase (MNXR56041_i), EC 2.7.4.14, 2.7.4.22, 2.7.4.25, 2.7.4.4, 2.7.4.9, 2.7.4.-
   dUDP + ADP ⇌ dUMP + ATP  (intracellular)
   Genes: KOX_17315
   KEGG R02098

30. ATP:deoxyuridine 5'-phosphotransferase (MNXR1812_i), EC 2.7.1.21, 2.7.1.76
   H(+) + dUMP + ADP ⇌ ATP + 2'-deoxyuridine  (intracellular)
   Genes: KOX_23030 or MetaCyc_GH6O_4669_MONOMER
   KEGG R02099

31. Deoxycytidine aminohydrolase (MNXR1478_i), EC 3.5.4.14, 3.5.4.5
   H(+) + H2O + 2'-deoxycytidine ⇌ NH4(+) + 2'-deoxyuridine  (intracellular)
   Genes: KOX_25715 or MetaCyc_GH6O_5209_MONOMER
   KEGG R02485

32. deoxyuridine:orthophosphate 2-deoxy-D-ribosyltransferase (MNXR1813_i), EC 2.4.2.1, 2.4.2.2, 2.4.2.23, 2.4.2.4
   2'-deoxyuridine + phosphate ⇌ uracil + 2-deoxy-alpha-D-ribose 1-phosphate(2-)  (intracellular)
   Genes: KOX_10320 or KOX_10310 or MetaCyc_GH6O_2105_MONOMER
   KEGG R02484

33. thymidine:phosphate deoxy-alpha-D-ribosyltransferase (MNXR5093_i), EC 2.4.2.2, 2.4.2.4
   thymidine + phosphate ⇌ thymine + 2-deoxy-alpha-D-ribose 1-phosphate(2-)  (intracellular)
   Genes: KOX_10310 or MetaCyc_GH6O_2105_MONOMER
   KEGG R01570

34. 5-Methylcytosine aminohydrolase (MNXR9867_i), EC 3.5.4.1
   H(+) + H2O + 5-methylcytosine ⇌ NH4(+) + thymine  (intracellular)
   Genes: KOX_04555 or KOX_14050
   KEGG R01411

35. R09983 (MNXR19160_i), EC 3.5.1.-
   H(+) + H2O + (Z)-3-aminoacrylate ⇌ NH4(+) + 3-oxopropanoate  (intracellular)
   Genes: KOX_16985
   KEGG R09983

36. 3-hydroxypropionate:NADP+ oxidoreductase (MNXR8993_i), EC 1.1.1.-, 1.1.1.298
   H(+) + 3-oxopropanoate + NADPH ⇌ NADP(+) + 3-hydroxypropanoate  (intracellular)
   Genes: KOX_21490 or KOX_16980 or MetaCyc_GH6O_3458_MONOMER or MetaCyc_GH6O_4360_MONOMER
   KEGG R09289

37. NADPH:oxidized-thioredoxin oxidoreductase (MNXR5117_i), EC 1.6.4.5, 1.8.1.9
   H(+) + thioredoxin disulfide + NADPH ⇌ thioredoxin + NADP(+)  (intracellular)
   Genes: KOX_15885 or MetaCyc_GH6O_3239_MONOMER
   KEGG R02016

38. 2'-Deoxyuridine 5'-triphosphate:oxydized-thioredoxin 2'-oxidoreductase (MNXR4649_i), EC 1.17.4.2
   thioredoxin + CTP(3-) ⇌ thioredoxin disulfide + H2O + dCTP(3-)  (intracellular)
   Genes: KOX_09230
   KEGG R02022

39. dCTP:uridine 5'-phosphotransferase (MNXR59354_i), EC 2.7.1.48
   2 H(+) + dCDP + UMP(2-) ⇌ uridine + dCTP(3-)  (intracellular)
   Genes: KOX_25245
   KEGG R02327

40. ATP:dCDP phosphotransferase (MNXR55764_i), EC 2.7.4.6
   H(+) + ATP + dCDP ⇌ dCTP(3-) + ADP  (intracellular)
   Genes: KOX_27290 or MetaCyc_GH6O_5527_MONOMER
   KEGG R02326

41. Deoxycytidine triphosphate:DNA deoxynucleotidyltransferase (DNA-directed) (MNXR14584_i), EC 2.7.7.7
   diphosphate(3-) + DNA ⇌ dCTP(3-) + DNA  (intracellular)
   Genes: KOX_06570 or KOX_06860 or KOX_09330 or KOX_10260 or KOX_11520 or KOX_11665 or KOX_13030 or KOX_14255 or KOX_17320 or KOX_23820
   KEGG R00377

42. deoxythymidine triphosphate:DNA deoxynucleotidyltransferase (DNA-directed) (MNXR14585_i), EC 2.7.7.7
   diphosphate(3-) + DNA ⇌ dTTP(3-) + DNA  (intracellular)
   Genes: KOX_06570 or KOX_06860 or KOX_09330 or KOX_10260 or KOX_11520 or KOX_11665 or KOX_13030 or KOX_14255 or KOX_17320 or KOX_23820
   KEGG R00378

43. dTTP:uridine 5'-phosphotransferase (MNXR59320_i), EC 2.7.1.48
   2 H(+) + dTDP + UMP(2-) ⇌ uridine + dTTP(3-)  (intracellular)
   Genes: KOX_25245
   KEGG R02097

44. ATP:dTDP phosphotransferase (MNXR55761_i), EC 2.7.4.6
   H(+) + dTDP + ATP ⇌ dTTP(3-) + ADP  (intracellular)
   Genes: KOX_27290 or MetaCyc_GH6O_5527_MONOMER
   KEGG R02093

45. dATP:uridine 5'-phosphotransferase (MNXR59266_i), EC 2.7.1.48
   H(+) + dADP + UMP(2-) ⇌ dATP + uridine  (intracellular)
   Genes: KOX_25245
   KEGG R01549

46. dGTP:uridine 5'-phosphotransferase (MNXR59295_i), EC 2.7.1.48
   2 H(+) + dGDP + UMP(2-) ⇌ uridine + dGTP(3-)  (intracellular)
   Genes: KOX_25245
   KEGG R01880

47. Uridine 5'-monophosphate phosphohydrolase (MNXR3875_i), EC 3.1.3.1, 3.1.3.2, 3.1.3.25, 3.1.3.31, 3.1.3.5, 3.1.4.16
   H2O + UMP(2-) ⇌ uridine + phosphate  (intracellular)
   Genes: KOX_01045 or KOX_09525 or KOX_09680 or KOX_10270 or KOX_13075 or KOX_26410
   KEGG R00963

48. Uridine:phosphate alpha-D-ribosyltransferase (MNXR4548_i), EC 2.4.2.2, 2.4.2.3
   uridine + phosphate ⇌ uracil + alpha-D-ribose 1-phosphate(2-)  (intracellular)
   Genes: KOX_07495 or KOX_07765 or MetaCyc_GH6O_1517_MONOMER or MetaCyc_GH6O_1573_MONOMER
   KEGG R01876

49. uracil,FMNH2:oxygen oxidoreductase (uracil hydroxylating, ring-opening) (MNXR61268_i), EC 1.14.99.46
   H(+) + (Z)-3-ureidoacrylate peracid + flavin mononucleotide ⇌ uracil + FMNH2 + dioxygen  (intracellular)
   Genes: KOX_16975 or KOX_17000
   KEGG R09936

50. uracil hydro-lyase (adding D-ribose 5-phosphate;pseudouridine-5'-phosphate-forming) (MNXR56054_i), EC 3.2.-.-, 4.2.1.70
   H2O + pseudouridine 5'-phosphate(2-) ⇌ uracil + D-ribose 5-phosphate  (intracellular)
   Genes: KOX_25800 or MetaCyc_GH6O_5226_MONOMER
   KEGG R01055

51. 2'-Deoxycytidine diphosphate:oxidized-thioredoxin 2'-oxidoreductase (MNXR55890_i), EC 1.17.4.1
   thioredoxin + CDP ⇌ thioredoxin disulfide + H2O + dCDP  (intracellular)
   Genes: KOX_00440 or KOX_00445 or KOX_26135 or KOX_26140 or MetaCyc_GH6O_92_MONOMER or MetaCyc_GH6O_93_MONOMER or MetaCyc_GH6O_5292_MONOMER or MetaCyc_GH6O_5293_MONOMER
   KEGG R02024

52. ATP:dCMP phosphotransferase (MNXR55188_i), EC 2.7.4.14, 2.7.4.25, 2.7.4.-
   dCDP + ADP ⇌ dCMP(2-) + ATP  (intracellular)
   Genes: KOX_16005 or MetaCyc_GH6O_3261_MONOMER
   KEGG R01665

53. 2'-Deoxycytidine 5'-monophosphate phosphohydrolase (MNXR3876_i), EC 3.1.3.-, 3.1.3.5
   H2O + dCMP(2-) ⇌ 2'-deoxycytidine + phosphate  (intracellular)
   Genes: KOX_01045 or KOX_09525 or KOX_09680 or KOX_10270 or KOX_13075 or KOX_26410
   KEGG R01664

54. dCDP nucleotidohydrolase (MNXR55753_i), EC 3.6.1.12, 3.6.1.15, 3.6.1.19, 3.6.1.6, 3.6.1.9
   H2O + dCDP ⇌ H(+) + dCMP(2-) + phosphate  (intracellular)
   Genes: KOX_16005
   KEGG R01667

55. 5,10-Methylenetetrahydrofolate:dUMP C-methyltransferase (MNXR5095_i), EC 2.1.1.45
   (6R)-5,10-methylenetetrahydrofolate + dUMP ⇌ dTMP + dihydrofolate(2-)  (intracellular)
   Genes: KOX_01605 or MetaCyc_GH6O_331_MONOMER
   KEGG R02101

56. ATP:dTMP phosphotransferase (MNXR55303_i), EC 2.7.4.12, 2.7.4.9
   dTDP + ADP ⇌ dTMP + ATP  (intracellular)
   Genes: KOX_17315 or MetaCyc_GH6O_3527_MONOMER
   KEGG R02094

57. Thymidylate 5'-phosphohydrolase (MNXR3878_i), EC 3.1.3.35, 3.1.3.5
   H2O + dTMP ⇌ thymidine + phosphate  (intracellular)
   Genes: KOX_01045 or KOX_09525 or KOX_09680 or KOX_10270 or KOX_13075 or KOX_26410
   KEGG R01569

58. ATP:thymidine 5'-phosphotransferase (MNXR5091_i), EC 2.7.1.21
   H(+) + dTMP + ADP ⇌ ATP + thymidine  (intracellular)
   Genes: KOX_23030 or MetaCyc_GH6O_4669_MONOMER
   KEGG R01567

59. UTP:RNA uridylyltransferase (MNXR59158_i), EC 2.7.7.48, 2.7.7.52, 2.7.7.6
   diphosphate(3-) + A 3'-phosphopolynucleotide ⇌ UTP (3-) + A 3'-phosphopolynucleotide  (intracellular)
   Genes: KOX_04250 or KOX_06005 or KOX_07910 or KOX_07915
   KEGG R00443

60. polyribonucleotide:phosphate uridylyltransferase (MNXR59153_i), EC 2.7.7.8
   UDP + A 3'-phosphopolynucleotide ⇌ A 3'-phosphopolynucleotide + phosphate  (intracellular)
   Genes: KOX_03640
   KEGG R00438

61. CTP:RNA cytidylyltransferase (DNA-directed) (MNXR59157_i), EC 2.7.7.48, 2.7.7.6
   A 3'-phosphopolynucleotide + CTP(3-) ⇌ diphosphate(3-) + A 3'-phosphopolynucleotide  (intracellular)
   Genes: KOX_04250 or KOX_06005 or KOX_07910 or KOX_07915
   KEGG R00442

62. polyribonucleotide:phosphate cytidylyltransferase (MNXR59155_i), EC 2.7.7.8
   CDP + A 3'-phosphopolynucleotide ⇌ A 3'-phosphopolynucleotide + phosphate  (intracellular)
   Genes: KOX_03640
   KEGG R00440

63. Uridine triphosphate pyrophosphohydrolase (MNXR3903_i), EC 3.1.3.31, 3.1.4.1, 3.6.1.19, 3.6.1.23, 3.6.1.8, 3.6.1.9
   H(+) + diphosphate(3-) + UMP(2-) ⇌ UTP (3-) + H2O  (intracellular)
   Genes: KOX_01150 or KOX_02715
   KEGG R00662

64. ATP:UDP phosphotransferase (MNXR55759_i), EC 2.7.4.6
   H(+) + UDP + ATP ⇌ UTP (3-) + ADP  (intracellular)
   Genes: KOX_27290 or MetaCyc_GH6O_5527_MONOMER
   KEGG R00156

65. UTP:L-glutamine amido-ligase (ADP-forming) (MNXR32700_i), EC 6.3.4.2
   2 H(+) + CTP(3-) + ADP + L-glutamate + phosphate ⇌ UTP (3-) + H2O + ATP + L-glutamine zwitterion  (intracellular)
   Genes: KOX_01145 or MetaCyc_GH6O_236_MONOMER
   KEGG R00573

66. hydrogen-carbonate:L-glutamine amido-ligase (ADP-forming, carbamate-phosphorylating) (MNXR33037_i), EC 6.3.5.5
   H2O + 2 ATP + L-glutamine zwitterion + bicarbonate ⇌ 2 H(+) + carbamoyl phosphate(2-) + 2 ADP + L-glutamate + phosphate  (intracellular)
   Genes: KOX_10655 or KOX_10660 or MetaCyc_GH6O_2174_MONOMER or MetaCyc_GH6O_2175_MONOMER
   KEGG R00575

67. carbamoyl-phosphate:L-aspartate carbamoyltransferase (MNXR856_i), EC 2.1.3.2
   H(+) + N-carbamoyl-L-aspartate(2-) + phosphate ⇌ carbamoyl phosphate(2-) + L-aspartate(1-)  (intracellular)
   Genes: KOX_09285 or KOX_09290 or MetaCyc_GH6O_1892_MONOMER or MetaCyc_GH6O_1893_MONOMER or MetaCyc_GH6O_4714_MONOMER
   KEGG R01397

68. UTP phosphohydrolase (MNXR55756_i), EC 3.1.3.31, 3.1.3.8, 3.6.1.15, 3.6.1.28, 3.6.1.3, 3.6.1.39, 3.6.1.5, 3.6.1.6, 3.6.1.9, 3.6.3.44, 3.6.4.1, 3.6.4.12, 3.6.4.13, 3.6.4.2, 3.6.4.8, 3.6.4.9
   H(+) + H(+) + UDP + phosphate ⇌ UTP (3-) + H2O  (intracellular)
   Genes: MetaCyc_GH6O_5310_MONOMER
   KEGG R00159

69. CTP diphosphohydrolase (diphosphate-forming) (MNXR3899_i), EC 3.6.1.-, 3.6.1.19, 3.6.1.8
   H2O + CTP(3-) ⇌ H(+) + diphosphate(3-) + CMP  (intracellular)
   Genes: KOX_01150 or MetaCyc_GH6O_3682_MONOMER
   KEGG R00515

70. UDP-glucose glucophosphohydrolase (MNXR39729_i), EC 3.6.1.45, 3.6.1.8, 3.6.1.9
   H2O + UDP-D-glucose(2-) ⇌ 2 H(+) + UMP(2-) + alpha-D-glucose 1-phosphate(2-)  (intracellular)
   Genes: KOX_01150
   KEGG R00287

71. UDP phosphohydrolase (MNXR55754_i), EC 3.1.3.31, 3.6.1.15, 3.6.1.22, 3.6.1.42, 3.6.1.5, 3.6.1.6, 3.6.1.9, 3.6.4.9
   UDP + H2O ⇌ H(+) + UMP(2-) + phosphate  (intracellular)
   KEGG R00155

72. (S)-dihydroorotate:fumarate oxidoreductase (MNXR9364_i), EC 1.3.98.1
   orotate + succinate(2-) ⇌ (S)-dihydroorotate + fumarate(2-)  (intracellular)
   Genes: KOX_16135 or MetaCyc_GH6O_3287_MONOMER
   KEGG R01867

73. (S)-dihydroorotate amidohydrolase (MNXR1576_i), EC 3.5.2.3
   H2O + (S)-dihydroorotate ⇌ H(+) + N-carbamoyl-L-aspartate(2-)  (intracellular)
   Genes: KOX_09185 or KOX_17195 or MetaCyc_GH6O_1872_MONOMER or MetaCyc_GH6O_3503_MONOMER
   KEGG R01993

74. (S)-dihydroorotate:quinone oxidoreductase (MNXR59294_i), EC 1.3.5.2
   orotate + a quinol ⇌ a quinone + (S)-dihydroorotate  (intracellular)
   Genes: KOX_16135
   KEGG R01868

75. (S)-dihydroorotate:NAD+ oxidoreductase (MNXR5700_i), EC 1.3.1.14, 1.3.3.2, 1.3.99.11
   H(+) + NADH(2-) + orotate ⇌ (S)-dihydroorotate + NAD(+)  (intracellular)
   Genes: KOX_16135 or MetaCyc_GH6O_3287_MONOMER
   KEGG R01869

76. 5,6-Dihydrouracil amidohydrolase (MNXR1580_i), EC 3.5.2.2
   H2O + 5,6-dihydrouracil ⇌ H(+) + N-carbamoyl-beta-alaninate  (intracellular)
   Genes: KOX_23270
   KEGG R02269

77. 5,6-Dihydrothymine amidohydrolase (MNXR55230_i), EC 3.5.2.2
   H2O + 5,6-dihydrothymine ⇌ H(+) + 3-ureido-isobutyrate  (intracellular)
   Genes: KOX_23270
   KEGG R03055

78. ATP:pseudouridine 5'-phosphotransferase (MNXR8046_i), EC 2.7.1.83
   H(+) + pseudouridine 5'-phosphate(2-) + ADP ⇌ ATP + pseudouridine  (intracellular)
   Genes: KOX_25790 or KOX_25805 or MetaCyc_GH6O_5227_MONOMER
   KEGG R03315

79. 2',3'-Cyclic UMP 3'-nucleotidohydrolase (MNXR34_i), EC 3.1.4.16
   H2O + 2',3'-cyclic UMP ⇌ H(+) + 3'-UMP  (intracellular)
   Genes: KOX_09030
   KEGG R03538

80. 2',3'-Cyclic CMP 3'-nucleotidohydrolase (MNXR35_i), EC 3.1.4.16
   H2O + 2',3'-cyclic CMP ⇌ H(+) + 3'-CMP  (intracellular)
   Genes: KOX_09030
   KEGG R03929

81. (Z)-3-ureidoacrylate-peracid amidohydrolase (MNXR19130_i), EC 3.5.1.-, 3.5.1.110
   H2O + (Z)-3-ureidoacrylate peracid ⇌ H(+) + (Z)-3-aminoperacrylic acid + carbamate  (intracellular)
   Genes: KOX_16995
   KEGG R09947

82. R09982 (MNXR19159_i)
   (Z)-3-aminoperacrylic acid ⇌ (Z)-3-aminoacrylate  (intracellular)
   Genes: KOX_16990
   KEGG R09982

83. Ureidoacrylate amidohydrolase (MNXR19157_i), EC 3.5.1.110
   H2O + (Z)-3-ureidoacrylate ⇌ H(+) + (Z)-3-aminoacrylate + carbamate  (intracellular)
   Genes: KOX_16995
   KEGG R09980

84. ATP:CDP phosphotransferase (MNXR55760_i), EC 2.7.4.3, 2.7.4.6
   H(+) + CDP + ATP ⇌ CTP(3-) + ADP  (intracellular)
   Genes: KOX_27290 or MetaCyc_GH6O_5527_MONOMER
   KEGG R00570

85. CTP phosphohydrolase (MNXR55788_i), EC 3.1.3.2, 3.1.3.8, 3.1.4.16, 3.1.4.37, 3.6.1.15, 3.6.1.28, 3.6.1.3, 3.6.1.5, 3.6.1.6, 3.6.1.9, 3.6.3.44, 3.6.4.1, 3.6.4.12, 3.6.4.13, 3.6.4.2, 3.6.4.8, 3.6.4.9
   H2O + CTP(3-) ⇌ H(+) + CDP + phosphate  (intracellular)
   KEGG R00569

86. ATP:CMP phosphotransferase (MNXR55182_i), EC 2.7.4.14, 2.7.4.25, 2.7.4.3
   CDP + ADP ⇌ ATP + CMP  (intracellular)
   Genes: KOX_16005 or MetaCyc_GH6O_3261_MONOMER
   KEGG R00512

87. CDP phosphohydrolase (MNXR59079_i), EC 3.1.3.2, 3.1.3.31, 3.1.4.16, 3.1.4.37, 3.6.1.15, 3.6.1.5, 3.6.1.6, 3.6.1.9, 3.6.4.9
   H2O + CDP ⇌ H(+) + CMP + phosphate  (intracellular)
   KEGG R00514